One subsystem of AGORA2 Bacillus cereus BAG5O 1, a genome-scale metabolic model of Bacillus cereus BAG5O 1, version 2.01: 203 reactions and 83 genes (part 1 of 2).

- 14-methyl-hexa-decanoyl-ACP + CoA ⇌ acyl carrier protein + fa12coa,Anteiso-C17:0 CoA Anteisoheptadecanoyl-CoA in the cytosol. 14-methyl-hexa-decanoyl-ACP[acyl-carrier-protein] transferase (EC 2.3.1.180), encoded by WP_000515916.1 or IEC_RS14785. MetaNetX MNXR53361.
- 2-methylbutanoyl-CoA(4-) + acyl carrier protein ⇌ 2-methylbutanoyl-ACP,2-methylbutyryl-ACP + CoA in the cytosol. 2-methylbutanoyl-CoA[acyl-carrier-protein] transferase (EC 2.3.1.180), encoded by WP_000515916.1 or IEC_RS14785. MetaNetX MNXR53357.
- 12-methyl-tetra-decanoyl-ACP + CoA ⇌ acyl carrier protein + fa4coa,Anteiso-C15:0 CoA Anteisopentadecanoyl-CoA in the cytosol. 12-methyl-tetra-decanoyl-ACP[acyl-carrier-protein] transferase (EC 2.3.1.180), encoded by WP_000515916.1 or IEC_RS14785. MetaNetX MNXR53360.
- acyl carrier protein + isobutyryl-CoA(4-) ⇌ 2-methylpropionyl-ACP,isobutyryl-ACP + CoA in the cytosol. 2-methylpropionyl-CoA[acyl-carrier-protein] transferase (EC 2.3.1.180), encoded by WP_000515916.1 or IEC_RS14785. MetaNetX MNXR53359.
- 14-methyl-pentadecanoyl-ACP + CoA ⇌ acyl carrier protein + fa6coa,Iso-C16:0 CoA Isohexadecanoyl-CoA in the cytosol. 14-methyl-pentadecanoyl-ACP[acyl-carrier-protein] transferase (EC 2.3.1.180), encoded by WP_000515916.1 or IEC_RS14785. MetaNetX MNXR53365.
- 15-methyl-hexa-decanoyl-ACP + CoA ⇌ acyl carrier protein + fa11coa, Iso-C17:0 CoA Isoheptadecanoyl-CoA in the cytosol. 15-methyl-hexa-decanoyl-ACP[acyl-carrier-protein] transferase (EC 2.3.1.180), encoded by WP_000515916.1 or IEC_RS14785. MetaNetX MNXR53363.
- 13-methyl-tetra-decanoyl-ACP + CoA ⇌ acyl carrier protein + fa3coa,Iso-C15:0 CoA Isopentadecanoyl-CoA in the cytosol. 13-methyl-tetra-decanoyl-ACP[acyl-carrier-protein] transferase (EC 2.3.1.180), encoded by WP_000515916.1 or IEC_RS14785. MetaNetX MNXR53362.
- 12-methyl-tridecanoyl-ACP + CoA ⇌ acyl carrier protein + fa1coa,Iso-C14:0 CoA Isotetradecanoyl-CoA in the cytosol. 12-methyl-tridecanoyl-ACP[acyl-carrier-protein] transferase (EC 2.3.1.180), encoded by IEC_RS14785 or WP_000515916.1. MetaNetX MNXR53364.
- acyl carrier protein + Isovaleryl-CoA ⇌ 3-methylbutanoyl-ACP,isovaleryl-ACP + CoA in the cytosol. 3-methylbutanoyl-CoA[acyl-carrier-protein] transferase (EC 2.3.1.180), encoded by WP_000515916.1 or IEC_RS14785. MetaNetX MNXR53358.
- CoA + Palmitoyl-ACP (n-C16:0ACP) ⇌ acyl carrier protein + Palmitoyl-CoA (n-C16:0CoA) in the cytosol. hexadecanoyl-ACP[acyl-carrier-protein] transferase (EC 2.3.1.180), encoded by WP_000515916.1 or IEC_RS14785. MetaNetX MNXR78083.
- CoA + Octadecanoyl-ACP (n-C18:0ACP) ⇌ acyl carrier protein + Stearoyl-CoA (n-C18:0CoA) in the cytosol. stearyl-ACP[acyl-carrier-protein] transferase (EC 2.3.1.180), encoded by WP_000515916.1 or IEC_RS14785. MetaNetX MNXR53368.
- CoA + Myristoyl-ACP (n-C14:0ACP) ⇌ acyl carrier protein + Tetradecanoyl-CoA (n-C14:0CoA) in the cytosol. tetradecanoyl-ACP[acyl-carrier-protein] transferase (EC 2.3.1.180), encoded by WP_000515916.1 or IEC_RS14785. MetaNetX MNXR53366.
- 1-tetradecanoyl-sn-glycerol 3-phosphate + Tetradecanoyl-CoA (n-C14:0CoA) → CoA + 1,2-ditetradecanoyl-sn-glycerol 3-phosphate in the cytosol. myristoyl-1-acylglycerol-3-phosphate O-acyltransferase (EC 2.3.1.51), encoded by IEC_RS07195 or WP_000277794.1 or WP_000616570.1 or IEC_RS24215. MetaNetX MNXR94333.
- CTP + H+ + 1,2-ditetradecanoyl-sn-glycerol 3-phosphate → CDP-1,2-ditetradecanoylglycerol + Diphosphate in the cytosol. CDP-diacylglycerol synthetase (n-C14:0) (EC 2.7.7.41), encoded by WP_000813595.1 or IEC_RS14635. MetaNetX MNXR82152.
- CDP-1,2-ditetradecanoylglycerol + Glycerol 3-phosphate → CMP + H+ + Phosphatidylglycerophosphate (ditetradecanoyl, n-C14:0) in the cytosol. Phosphatidylglycerol synthase (n-C14:0) (EC 2.7.8.5), encoded by WP_001052980.1 or IEC_RS14440. MetaNetX MNXR69693.
- H2O + Phosphatidylglycerophosphate (ditetradecanoyl, n-C14:0) → Phosphatidylglycerol (ditetradecanoyl, n-C14:0) + phosphate in the cytosol. phosphatidylglycerol phosphate phosphatase (n-C14:0) (EC 3.1.3.27), encoded by WP_000665097.1 or (IEC_RS02645 or IEC_RS07520 or IEC_RS19690). MetaNetX MNXR94243.
- 2 Phosphatidylglycerol (ditetradecanoyl, n-C14:0) ⇌ cardiolipin (tetratetradecanoyl, n-C14:0) + Glycerol in the cytosol. myristoyl-cardiolipin synthase (EC 2.7.8.-), encoded by IEC_RS22455 or IEC_RS04885 or WP_000591925.1 or IEC_RS02160 or IEC_RS06155 or IEC_RS26175. MetaNetX MNXR94338.
- 2 Phosphatidylglycerol (dihexadecanoyl, n-C16:0) ⇌ cardiolipin (tetrahexadecanoyl, n-C16:0) + Glycerol in the cytosol. palmitoyl-cardiolipin synthase (EC 2.7.8.-), encoded by WP_000591925.1 or IEC_RS22455 or IEC_RS04885 or IEC_RS06155 or IEC_RS26175 or IEC_RS02160. MetaNetX MNXR80553.
- 2 Phosphatidylglycerol (dioctadecanoyl, n-C18:0) ⇌ cardiolipin (tetraoctadecanoyl, n-C18:0) + Glycerol in the cytosol. stearoyl-cardiolipin synthase (EC 2.7.8.-), encoded by IEC_RS04885 or IEC_RS22455 or WP_000591925.1 or IEC_RS26175 or IEC_RS06155 or IEC_RS02160. MetaNetX MNXR80555.
- 2 Phosphatidylglycerol (12-methyl-tetradecanoyl, anteiso-C15) ⇌ cardiolipin (12-methyl-tetradecanoyl, anteiso-C15) + Glycerol in the cytosol. anteisopentadecanoyl-cardiolipin synthase (EC 2.7.8.-), encoded by IEC_RS02160 or IEC_RS26175 or IEC_RS06155 or WP_000591925.1 or IEC_RS04885 or IEC_RS22455. MetaNetX MNXR80560.
- 2 Phosphatidylglycerol (14-methyl-hexadecanoyl, anteiso-C17) ⇌ cardiolipin (14-methyl-hexadecanoyl, anteiso-C17) + Glycerol in the cytosol. anteisoheptadecanoyl-cardiolipin synthase (EC 2.7.8.-), encoded by IEC_RS06155 or IEC_RS26175 or IEC_RS02160 or WP_000591925.1 or IEC_RS22455 or IEC_RS04885. MetaNetX MNXR80557.
- 2 Phosphatidylglycerol (12-methyltridecanoyl, iso-C14) ⇌ cardiolipin (12-methyl-tridecanoyl, iso-C14) + Glycerol in the cytosol. isotetradecanoyl-cardiolipin synthase (EC 2.7.8.-), encoded by IEC_RS06155 or IEC_RS26175 or IEC_RS02160 or IEC_RS04885 or IEC_RS22455 or WP_000591925.1. MetaNetX MNXR80558.
- 2 Phosphatidylglycerol (13-methyltetradecanoyl, iso-C15) ⇌ cardiolipin (13-methyl-tetradecanoyl, iso-C15) + Glycerol in the cytosol. isopentadecanoyl-cardiolipin synthase (EC 2.7.8.-), encoded by IEC_RS22455 or IEC_RS04885 or WP_000591925.1 or IEC_RS02160 or IEC_RS26175 or IEC_RS06155. MetaNetX MNXR80559.
- 2 Phosphatidylglycerol (14-methylpentadecanoyl, iso-C16) ⇌ cardiolipin (14-methyl-pentadecanoyl, iso-C16) + Glycerol in the cytosol. isohexadecanoyl-cardiolipin synthase (EC 2.7.8.-), encoded by IEC_RS02160 or IEC_RS06155 or IEC_RS26175 or WP_000591925.1 or IEC_RS04885 or IEC_RS22455. MetaNetX MNXR80561.
- 2 Phosphatidylglycerol (15-methyl-hexadecanoyl, iso-C17) ⇌ cardiolipin (15-methyl-hexadecanoyl, iso-C17) + Glycerol in the cytosol. isoheptadecanoyl-cardiolipin synthase (EC 2.7.8.-), encoded by WP_000591925.1 or IEC_RS04885 or IEC_RS22455 or IEC_RS02160 or IEC_RS06155 or IEC_RS26175. MetaNetX MNXR80556.
- ATP + Glycerol → ADP + Glycerol 3-phosphate + H+ in the cytosol. Glycerol Kinase (EC 2.7.1.30), encoded by IEC_RS01495 or WP_000759975.1. Rhea 21647; KEGG R00847; MetaNetX MNXR100348.
- Dodecanoyl-ACP (n-C12:0ACP) + Glycerol 3-phosphate → 1-acyl-sn-glycerol 3-phosphate(2-) + acyl carrier protein in the cytosol. glycerol-3-phosphate acyltransferase (C12:0) (EC 2.3.1.15), encoded by (WP_000258971.1 or WP_000610842.1) or (IEC_RS14790 and IEC_RS13410). MetaNetX MNXR55513.
- 1-acyl-sn-glycerol 3-phosphate(2-) + Dodecanoyl-ACP (n-C12:0ACP) → acyl carrier protein + 1,2-didodecanoyl-sn-glycerol 3-phosphate in the cytosol. 1-tetradecanoyl-sn-glycerol 3-phosphate O-acyltransferase (n-C12:0) (EC 2.3.1.51), encoded by WP_000616570.1 or IEC_RS24215 or IEC_RS07195 or WP_000277794.1. MetaNetX MNXR68311.
- CTP + H+ + 1,2-didodecanoyl-sn-glycerol 3-phosphate → CDP-1,2-didodecanoylglycerol + Diphosphate in the cytosol. CDP-diacylglycerol synthetase (n-C12:0) (EC 2.7.7.41), encoded by WP_000813595.1 or IEC_RS14635. MetaNetX MNXR68647.
- CDP-1,2-didodecanoylglycerol + Glycerol 3-phosphate → CMP + H+ + Phosphatidylglycerophosphate (didodecanoyl, n-C12:0) in the cytosol. Phosphatidylglycerol synthase (n-C12:0) (EC 2.7.8.5), encoded by WP_001052980.1 or IEC_RS14440. MetaNetX MNXR69692.
- H2O + Phosphatidylglycerophosphate (didodecanoyl, n-C12:0) → Phosphatidylglycerol (didodecanoyl, n-C12:0) + phosphate in the cytosol. phosphatidylglycerol phosphate phosphatase (n-C14:0) (EC 3.1.3.27), encoded by WP_000665097.1 or (IEC_RS07520 or IEC_RS19690 or IEC_RS02645). MetaNetX MNXR69680.
- CDP-1,2-didodecanoylglycerol + L-serine → CMP + H+ + phosphatidylserine (didodecanoyl, n-C12:0) in the cytosol. Phosphatidylserine syntase (n-C12:0) (EC 2.7.8.8), encoded by WP_002047420.1 or IEC_RS01200 or IEC_RS03320 or WP_000285424.1. MetaNetX MNXR69812.
- H+ + phosphatidylserine (didodecanoyl, n-C12:0) → CO2 + phosphatidylethanolamine (didodecanoyl, n-C12:0) in the cytosol. Phosphatidylserine decarboxylase (n-C12:0) (EC 4.1.1.65), encoded by IEC_RS17565 or WP_001254986.1. MetaNetX MNXR84034.
- 1-acyl-sn-glycerol 3-phosphate(2-) + H2O → laurate + Glycerol 3-phosphate + H+ in the cytosol. Lysophospholipase L1 (2-acylglycerophosphotidate, n-C12:0) (EC 3.1.1.5), encoded by IEC_RS19680 or IEC_RS05155. MetaNetX MNXR3269.
- Glycerol 3-phosphate + Myristoyl-ACP (n-C14:0ACP) → 1-tetradecanoyl-sn-glycerol 3-phosphate + acyl carrier protein in the cytosol. glycerol-3-phosphate acyltransferase (C14:0) (EC 2.3.1.15), encoded by (WP_000610842.1 or WP_000258971.1) or (IEC_RS14790 and IEC_RS13410). MetaNetX MNXR69065.
- 1-tetradecanoyl-sn-glycerol 3-phosphate + Myristoyl-ACP (n-C14:0ACP) → acyl carrier protein + 1,2-ditetradecanoyl-sn-glycerol 3-phosphate in the cytosol. 1-tetradecanoyl-sn-glycerol 3-phosphate O-acyltransferase (n-C14:0) (EC 2.3.1.51), encoded by IEC_RS07195 or WP_000277794.1 or WP_000616570.1 or IEC_RS24215. MetaNetX MNXR81582.
- 1-tetradecanoyl-sn-glycerol 3-phosphate + H2O → Glycerol 3-phosphate + H+ + tetradecanoate (n-C14:0) in the cytosol. Lysophospholipase L1 (2-acylglycerophosphotidate, n-C14:0) (EC 3.1.1.5), encoded by IEC_RS19680 or IEC_RS05155. MetaNetX MNXR3270.
- Glycerol 3-phosphate + cis-tetradec-7-enoyl-[acyl-carrier protein] (n-C14:1) → 1-tetradec-7-enoyl-sn-glycerol 3-phosphate + acyl carrier protein in the cytosol. glycerol-3-phosphate acyltransferase (C14:1) (EC 2.3.1.15), encoded by (WP_000610842.1 or WP_000258971.1) or (IEC_RS13410 and IEC_RS14790). MetaNetX MNXR69066.
- 1-tetradec-7-enoyl-sn-glycerol 3-phosphate + cis-tetradec-7-enoyl-[acyl-carrier protein] (n-C14:1) → acyl carrier protein + 1,2-ditetradec-7-enoyl-sn-glycerol 3-phosphate in the cytosol. 1-tetradec-7-enoyl-sn-glycerol 3-phosphate O-acyltransferase (n-C14:1) (EC 2.3.1.51), encoded by WP_000616570.1 or IEC_RS24215 or IEC_RS07195 or WP_000277794.1. MetaNetX MNXR68313.
- CTP + H+ + 1,2-ditetradec-7-enoyl-sn-glycerol 3-phosphate → CDP-1,2-ditetradec-7-enoylglycerol + Diphosphate in the cytosol. CDP-diacylglycerol synthetase (n-C14:1) (EC 2.7.7.41), encoded by IEC_RS14635 or WP_000813595.1. MetaNetX MNXR68649.
- CDP-1,2-ditetradec-7-enoylglycerol + Glycerol 3-phosphate → CMP + H+ + Phosphatidylglycerophosphate (ditetradec-7-enoyl, n-C14:1) in the cytosol. Phosphatidylglycerol synthase (n-C14:1) (EC 2.7.8.5), encoded by IEC_RS14440 or WP_001052980.1. MetaNetX MNXR69694.
- H2O + Phosphatidylglycerophosphate (ditetradec-7-enoyl, n-C14:1) → Phosphatidylglycerol (ditetradec-7-enoyl, n-C14:1) + phosphate in the cytosol. phosphatidylglycerol phosphate phosphatase (n-C14:1) (EC 3.1.3.27), encoded by WP_000665097.1 or (IEC_RS02645 or IEC_RS07520 or IEC_RS19690). MetaNetX MNXR94244.
- CDP-1,2-ditetradec-7-enoylglycerol + L-serine → CMP + H+ + phosphatidylserine (ditetradec-7-enoyl, n-C14:1) in the cytosol. Phosphatidylserine syntase (n-C14:1) (EC 2.7.8.8), encoded by WP_002047420.1 or IEC_RS01200 or WP_000285424.1 or IEC_RS03320. MetaNetX MNXR69814.
- H+ + phosphatidylserine (ditetradec-7-enoyl, n-C14:1) → CO2 + phosphatidylethanolamine (ditetradec-7-enoyl, n-C14:1) in the cytosol. Phosphatidylserine decarboxylase (n-C14:1) (EC 4.1.1.65), encoded by IEC_RS17565 or WP_001254986.1. MetaNetX MNXR94266.
- 1-tetradec-7-enoyl-sn-glycerol 3-phosphate + H2O → Glycerol 3-phosphate + H+ + tetradecenoate (n-C14:1) in the cytosol. Lysophospholipase L1 (2-acylglycerophosphotidate, n-C14:1) (EC 3.1.1.5), encoded by IEC_RS19680 or IEC_RS05155. MetaNetX MNXR69333.
- Glycerol 3-phosphate + Palmitoyl-ACP (n-C16:0ACP) → 1-hexadecanoyl-sn-glycerol 3-phosphate + acyl carrier protein in the cytosol. glycerol-3-phosphate acyltransferase (C16:0) (EC 2.3.1.15), encoded by (WP_000258971.1 or WP_000610842.1) or (IEC_RS13410 and IEC_RS14790). MetaNetX MNXR69067.
- 1-hexadecanoyl-sn-glycerol 3-phosphate + Palmitoyl-CoA (n-C16:0CoA) → CoA + 1,2-dihexadecanoyl-sn-glycerol 3-phosphate in the cytosol. palmitoyl-1-acylglycerol-3-phosphate O-acyltransferase (EC 2.3.1.51), encoded by WP_000616570.1 or IEC_RS24215 or IEC_RS07195 or WP_000277794.1. MetaNetX MNXR94332.
- CTP + H+ + 1,2-dihexadecanoyl-sn-glycerol 3-phosphate → CDP-1,2-dihexadecanoylglycerol + Diphosphate in the cytosol. CDP-diacylglycerol synthetase (n-C16:0) (EC 2.7.7.41), encoded by IEC_RS14635 or WP_000813595.1. MetaNetX MNXR82153.
- CDP-1,2-dihexadecanoylglycerol + Glycerol 3-phosphate → CMP + H+ + Phosphatidylglycerophosphate (dihexadecanoyl, n-C16:0) in the cytosol. Phosphatidylglycerol synthase (n-C16:0) (EC 2.7.8.5), encoded by WP_001052980.1 or IEC_RS14440. MetaNetX MNXR69695.
- H2O + Phosphatidylglycerophosphate (dihexadecanoyl, n-C16:0) → Phosphatidylglycerol (dihexadecanoyl, n-C16:0) + phosphate in the cytosol. phosphatidylglycerol phosphate phosphatase (n-C16:0) (EC 3.1.3.27), encoded by WP_000665097.1 or (IEC_RS07520 or IEC_RS19690 or IEC_RS02645). MetaNetX MNXR69683.
- CDP-1,2-dihexadecanoylglycerol + L-serine → CMP + H+ + phosphatidylserine (dihexadecanoyl, n-C16:0) in the cytosol. Phosphatidylserine syntase (n-C16:0) (EC 2.7.8.8), encoded by WP_002047420.1 or IEC_RS01200 or IEC_RS03320 or WP_000285424.1. MetaNetX MNXR69815.
- H+ + phosphatidylserine (dihexadecanoyl, n-C16:0) → CO2 + phosphatidylethanolamine (dihexadecanoyl, n-C16:0) in the cytosol. Phosphatidylserine decarboxylase (n-C16:0) (EC 4.1.1.65), encoded by IEC_RS17565 or WP_001254986.1. MetaNetX MNXR69804.
- 1-hexadecanoyl-sn-glycerol 3-phosphate + Palmitoyl-ACP (n-C16:0ACP) → acyl carrier protein + 1,2-dihexadecanoyl-sn-glycerol 3-phosphate in the cytosol. 1-hexadecanoyl-sn-glycerol 3-phosphate O-acyltransferase (n-C16:0) (EC 2.3.1.51), encoded by WP_000277794.1 or IEC_RS07195 or IEC_RS24215 or WP_000616570.1. MetaNetX MNXR81583.
- 1-hexadecanoyl-sn-glycerol 3-phosphate + H2O → Glycerol 3-phosphate + H+ + Hexadecanoate (n-C16:0) in the cytosol. Lysophospholipase L1 (2-acylglycerophosphotidate, n-C16:0) (EC 3.1.1.5), encoded by IEC_RS05155 or IEC_RS19680. MetaNetX MNXR69334.
- Glycerol 3-phosphate + cis-hexadec-9-enoyl-[acyl-carrier protein] (n-C16:1) → 1-hexadec-9-enoyl-sn-glycerol 3-phosphate + acyl carrier protein in the cytosol. glycerol-3-phosphate acyltransferase (C16:1) (EC 2.3.1.15), encoded by (WP_000258971.1 or WP_000610842.1) or (IEC_RS14790 and IEC_RS13410). MetaNetX MNXR82925.
- 1-hexadec-9-enoyl-sn-glycerol 3-phosphate + cis-hexadec-9-enoyl-[acyl-carrier protein] (n-C16:1) → acyl carrier protein + 1,2-dihexadec-9-enoyl-sn-glycerol 3-phosphate in the cytosol. 1-hexadec-7-enoyl-sn-glycerol 3-phosphate O-acyltransferase (n-C16:1) (EC 2.3.1.51), encoded by IEC_RS07195 or WP_000277794.1 or WP_000616570.1 or IEC_RS24215. MetaNetX MNXR81585.
- CTP + H+ + 1,2-dihexadec-9-enoyl-sn-glycerol 3-phosphate → CDP-1,2-dihexadec-9-enoylglycerol + Diphosphate in the cytosol. CDP-diacylglycerol synthetase (n-C16:1) (EC 2.7.7.41), encoded by IEC_RS14635 or WP_000813595.1. MetaNetX MNXR68652.
- CDP-1,2-dihexadec-9-enoylglycerol + Glycerol 3-phosphate → CMP + H+ + Phosphatidylglycerophosphate (dihexadec-9-enoyl, n-C16:1) in the cytosol. Phosphatidylglycerol synthase (n-C16:1) (EC 2.7.8.5), encoded by WP_001052980.1 or IEC_RS14440. MetaNetX MNXR69697.
- H2O + Phosphatidylglycerophosphate (dihexadec-9-enoyl, n-C16:1) → Phosphatidylglycerol (dihexadec-9-enoyl, n-C16:1) + phosphate in the cytosol. phosphatidylglycerol phosphate phosphatase (n-C16:1) (EC 3.1.3.27), encoded by WP_000665097.1 or (IEC_RS19690 or IEC_RS07520 or IEC_RS02645). MetaNetX MNXR69685.
- CDP-1,2-dihexadec-9-enoylglycerol + L-serine → CMP + H+ + phosphatidylserine (dihexadec-9-enoyl, n-C16:1) in the cytosol. Phosphatidylserine syntase (n-C16:1) (EC 2.7.8.8), encoded by IEC_RS03320 or WP_000285424.1 or IEC_RS01200 or WP_002047420.1. MetaNetX MNXR69816.
- H+ + phosphatidylserine (dihexadec-9-enoyl, n-C16:1) → CO2 + phosphatidylethanolamine (dihexadec-9enoyl, n-C16:1) in the cytosol. Phosphatidylserine decarboxylase (n-C16:1) (EC 4.1.1.65), encoded by IEC_RS17565 or WP_001254986.1. MetaNetX MNXR84036.
- 1-hexadec-9-enoyl-sn-glycerol 3-phosphate + H2O → Glycerol 3-phosphate + H+ + Hexadecenoate (n-C16:1) in the cytosol. Lysophospholipase L1 (2-acylglycerophosphotidate, n-C16:1) (EC 3.1.1.5), encoded by IEC_RS19680 or IEC_RS05155. MetaNetX MNXR80380.
- Glycerol 3-phosphate + Octadecanoyl-ACP (n-C18:0ACP) → 1-octadecanoyl-sn-glycerol 3-phosphate + acyl carrier protein in the cytosol. glycerol-3-phosphate acyltransferase (C18:0) (EC 2.3.1.15), encoded by (WP_000610842.1 or WP_000258971.1) or (IEC_RS13410 and IEC_RS14790). MetaNetX MNXR82926.
- 1-octadecanoyl-sn-glycerol 3-phosphate + Stearoyl-CoA (n-C18:0CoA) → CoA + 1,2-dioctadecanoyl-sn-glycerol 3-phosphate in the cytosol. stearoyl-1-acylglycerol-3-phosphate O-acyltransferase (EC 2.3.1.51), encoded by IEC_RS24215 or WP_000616570.1 or WP_000277794.1 or IEC_RS07195. MetaNetX MNXR94334.
- CTP + H+ + 1,2-dioctadecanoyl-sn-glycerol 3-phosphate → CDP-1,2-dioctadecanoylglycerol + Diphosphate in the cytosol. CDP-diacylglycerol synthetase (n-C18:0) (EC 2.7.7.41), encoded by WP_000813595.1 or IEC_RS14635. MetaNetX MNXR82154.
- CDP-1,2-dioctadecanoylglycerol + Glycerol 3-phosphate → CMP + H+ + Phosphatidylglycerophosphate (dioctadecanoyl, n-C18:0) in the cytosol. Phosphatidylglycerol synthase (n-C18:0) (EC 2.7.8.5), encoded by WP_001052980.1 or IEC_RS14440. MetaNetX MNXR69698.
- H2O + Phosphatidylglycerophosphate (dioctadecanoyl, n-C18:0) → Phosphatidylglycerol (dioctadecanoyl, n-C18:0) + phosphate in the cytosol. phosphatidylglycerol phosphate phosphatase (n-C18:0) (EC 3.1.3.27), encoded by WP_000665097.1 or (IEC_RS02645 or IEC_RS19690 or IEC_RS07520). MetaNetX MNXR69686.
- CDP-1,2-dioctadecanoylglycerol + L-serine → CMP + H+ + phosphatidylserine (dioctadecanoyl, n-C18:0) in the cytosol. Phosphatidylserine syntase (n-C18:0) (EC 2.7.8.8), encoded by IEC_RS01200 or WP_002047420.1 or WP_000285424.1 or IEC_RS03320. MetaNetX MNXR69817.
- H+ + phosphatidylserine (dioctadecanoyl, n-C18:0) → CO2 + phosphatidylethanolamine (dioctadecanoyl, n-C18:0) in the cytosol. Phosphatidylserine decarboxylase (n-C18:0) (EC 4.1.1.65), encoded by IEC_RS17565 or WP_001254986.1. MetaNetX MNXR69806.
- H2O + 1,2-dioctadecanoyl-sn-glycerol 3-phosphate → 1,2-Diacyl-sn-glycerol (dioctadecanoyl, n-C18:0) + phosphate in the cytosol. Phosphatidate phosphatase (n-C18:0) (EC 3.1.3.4), no gene assigned. MetaNetX MNXR94236.
- 1,2-Diacyl-sn-glycerol (dioctadecanoyl, n-C18:0) + ATP → ADP + H+ + 1,2-dioctadecanoyl-sn-glycerol 3-phosphate in the cytosol. diacylglycerol kinase (n-C18:0) (EC 2.7.1.107), encoded by IEC_RS17385 or WP_000977668.1 or WP_000715513.1 or WP_000085758.1. MetaNetX MNXR94183.
- 1-octadecanoyl-sn-glycerol 3-phosphate + Octadecanoyl-ACP (n-C18:0ACP) → acyl carrier protein + 1,2-dioctadecanoyl-sn-glycerol 3-phosphate in the cytosol. 1-octadecanoyl-sn-glycerol 3-phosphate O-acyltransferase (n-C18:0) (EC 2.3.1.51), encoded by IEC_RS24215 or WP_000616570.1 or WP_000277794.1 or IEC_RS07195. MetaNetX MNXR81586.
- 1-octadecanoyl-sn-glycerol 3-phosphate + H2O → Glycerol 3-phosphate + H+ + octadecanoate (n-C18:0) in the cytosol. Lysophospholipase L1 (2-acylglycerophosphotidate, n-C18:0) (EC 3.1.1.5), encoded by IEC_RS19680 or IEC_RS05155. MetaNetX MNXR69336.
- Glycerol 3-phosphate + cis-octadec-11-enoyl-[acyl-carrier protein] (n-C18:1) → 1-octadec-11-enoyl-sn-glycerol 3-phosphate + acyl carrier protein in the cytosol. glycerol-3-phosphate acyltransferase (C18:1) (EC 2.3.1.15), encoded by (WP_000610842.1 or WP_000258971.1) or (IEC_RS14790 and IEC_RS13410). MetaNetX MNXR82928.
- 1-octadec-11-enoyl-sn-glycerol 3-phosphate + cis-octadec-11-enoyl-[acyl-carrier protein] (n-C18:1) → acyl carrier protein + 1,2-dioctadec-11-enoyl-sn-glycerol 3-phosphate in the cytosol. 1-octadec-7-enoyl-sn-glycerol 3-phosphate O-acyltransferase (n-C18:1) (EC 2.3.1.51), encoded by IEC_RS24215 or WP_000616570.1 or WP_000277794.1 or IEC_RS07195. MetaNetX MNXR81588.
- CTP + H+ + 1,2-dioctadec-11-enoyl-sn-glycerol 3-phosphate → CDP-1,2-dioctadec-11-enoylglycerol + Diphosphate in the cytosol. CDP-diacylglycerol synthetase (n-C18:1) (EC 2.7.7.41), encoded by WP_000813595.1 or IEC_RS14635. MetaNetX MNXR68654.
- CDP-1,2-dioctadec-11-enoylglycerol + Glycerol 3-phosphate → CMP + H+ + Phosphatidylglycerophosphate (dioctadec-11-enoyl, n-C18:1) in the cytosol. Phosphatidylglycerol synthase (n-C18:1) (EC 2.7.8.5), encoded by IEC_RS14440 or WP_001052980.1. MetaNetX MNXR69699.
- H2O + Phosphatidylglycerophosphate (dioctadec-11-enoyl, n-C18:1) → Phosphatidylglycerol (dioctadec-11-enoyl, n-C18:1) + phosphate in the cytosol. phosphatidylglycerol phosphate phosphatase (n-C18:1) (EC 3.1.3.27), encoded by WP_000665097.1 or (IEC_RS19690 or IEC_RS07520 or IEC_RS02645). MetaNetX MNXR69687.
- CDP-1,2-dioctadec-11-enoylglycerol + L-serine → CMP + H+ + phosphatidylserine (dioctadec-11-enoyl, n-C18:1) in the cytosol. Phosphatidylserine syntase (n-C18:1) (EC 2.7.8.8), encoded by WP_000285424.1 or IEC_RS03320 or IEC_RS01200 or WP_002047420.1. MetaNetX MNXR69818.
- H+ + phosphatidylserine (dioctadec-11-enoyl, n-C18:1) → CO2 + phosphatidylethanolamine (dioctadec-11-enoyl, n-C18:1) in the cytosol. Phosphatidylserine decarboxylase (n-C18:1) (EC 4.1.1.65), encoded by IEC_RS17565 or WP_001254986.1. MetaNetX MNXR69807.
- 1-octadec-11-enoyl-sn-glycerol 3-phosphate + H2O → Glycerol 3-phosphate + H+ + octadecenoate (n-C18:1) in the cytosol. Lysophospholipase L1 (2-acylglycerophosphotidate, n-C18:1) (EC 3.1.1.5), encoded by IEC_RS05155 or IEC_RS19680. MetaNetX MNXR69337.
- fa4coa,Anteiso-C15:0 CoA Anteisopentadecanoyl-CoA + Glycerol 3-phosphate + H+ → 1-anteisopentadecanoyl-sn-glycerol 3-phosphate (12-methyl-tetradecanoyl, anteiso-C15) + CoA in the cytosol. anteisopentadecanoyl-glycerol-3-phosphate O-acyltransferase (EC 2.3.1.15), encoded by (WP_000610842.1 or WP_000258971.1) or (IEC_RS13410 and IEC_RS14790). MetaNetX MNXR28666.
- 1-anteisopentadecanoyl-sn-glycerol 3-phosphate (12-methyl-tetradecanoyl, anteiso-C15) + fa4coa,Anteiso-C15:0 CoA Anteisopentadecanoyl-CoA → CoA + H+ + 1,2-dianteisopentadecanoyl-sn-glycerol 3-phosphate (12-methyl-tetradecanoyl, anteiso-C15) in the cytosol. anteisopentadecanoyl-1-acylglycerol-3-phosphate O-acyltransferase (EC 2.3.1.51), encoded by WP_000616570.1 or IEC_RS24215 or IEC_RS07195 or WP_000277794.1. MetaNetX MNXR28675.
- CTP + H+ + 1,2-dianteisopentadecanoyl-sn-glycerol 3-phosphate (12-methyl-tetradecanoyl, anteiso-C15) → CDP-1,2-dianteisopentadecanoylglycerol (12-methyl-tetradecanoyl, anteiso-C15) + Diphosphate in the cytosol. anteisopentadecanoyl-phosphatidate cytidylyltransferase (EC 2.7.7.41), encoded by IEC_RS14635 or WP_000813595.1. MetaNetX MNXR80505.
- CDP-1,2-dianteisopentadecanoylglycerol (12-methyl-tetradecanoyl, anteiso-C15) + Glycerol 3-phosphate → CMP + H+ + Phosphatidylglycerophosphate (12-methyl-tetradecanoyl, anteiso-C15) in the cytosol. anteisopentadecanoyl-CDPdiacylglycerolsn-glycerol-3-phosphate 3-phosphatidyltransferase (EC 2.7.8.5), encoded by IEC_RS14440 or WP_001052980.1. MetaNetX MNXR28720.
- H2O + Phosphatidylglycerophosphate (12-methyl-tetradecanoyl, anteiso-C15) → Phosphatidylglycerol (12-methyl-tetradecanoyl, anteiso-C15) + phosphate in the cytosol. anteisopentadecanoyl-Phosphatidylglycerophosphate phosphohydrolase (EC 3.1.3.27), encoded by WP_000665097.1 or (IEC_RS07520 or IEC_RS19690 or IEC_RS02645). MetaNetX MNXR28726.
- CDP-1,2-dianteisopentadecanoylglycerol (12-methyl-tetradecanoyl, anteiso-C15) + L-serine → CMP + H+ + Phosphatidylserine (12-methyl-tetradecanoyl, anteiso-C15) in the cytosol. anteisopentadecanoyl-CDPdiacylglycerol-serine O-phosphatidyltransferase (EC 2.7.8.8), encoded by WP_000285424.1 or IEC_RS03320 or WP_002047420.1 or IEC_RS01200. MetaNetX MNXR28687.
- H+ + Phosphatidylserine (12-methyl-tetradecanoyl, anteiso-C15) → CO2 + Phosphatidylethanolamine (12-methyl-tetradecanoyl, anteiso-C15) in the cytosol. anteisopentadecanoyl-phosphatidylserine decarboxylase (EC 4.1.1.65), encoded by WP_001254986.1 or IEC_RS17565. MetaNetX MNXR28693.
- fa12coa,Anteiso-C17:0 CoA Anteisoheptadecanoyl-CoA + Glycerol 3-phosphate → 1-anteisoheptadecanoyl-sn-glycerol 3-phosphate (14-methyl-hexadecanoyl, anteiso-C17) + CoA in the cytosol. anteisoheptadecanoyl-glycerol-3-phosphate O-acyltransferase (EC 2.3.1.15), encoded by (WP_000610842.1 or WP_000258971.1) or (IEC_RS14790 and IEC_RS13410). MetaNetX MNXR28663.
- 1-anteisoheptadecanoyl-sn-glycerol 3-phosphate (14-methyl-hexadecanoyl, anteiso-C17) + fa12coa,Anteiso-C17:0 CoA Anteisoheptadecanoyl-CoA → CoA + 1,2-dianteisoheptadecanoyl-sn-glycerol 3-phosphate (14-methyl-hexadecanoyl, anteiso-C17) in the cytosol. anteisoheptadecanoyl-1-acylglycerol-3-phosphate O-acyltransferase (EC 2.3.1.51), encoded by IEC_RS07195 or WP_000277794.1 or WP_000616570.1 or IEC_RS24215. MetaNetX MNXR28671.
- CTP + H+ + 1,2-dianteisoheptadecanoyl-sn-glycerol 3-phosphate (14-methyl-hexadecanoyl, anteiso-C17) → CDP-1,2-dianteisoheptadecanoylglycerol (14-methyl-hexadecanoyl, anteiso-C17) + Diphosphate in the cytosol. anteisoheptadecanoyl-phosphatidate cytidylyltransferase (EC 2.7.7.41), encoded by IEC_RS14635 or WP_000813595.1. MetaNetX MNXR80502.
- CDP-1,2-dianteisoheptadecanoylglycerol (14-methyl-hexadecanoyl, anteiso-C17) + Glycerol 3-phosphate → CMP + H+ + Phosphatidylglycerophosphate (14-methyl-hexadecanoyl, anteiso-C17) in the cytosol. anteisoheptadecanoyl-CDPdiacylglycerolsn-glycerol-3-phosphate 3-phosphatidyltransferase (EC 2.7.8.5), encoded by IEC_RS14440 or WP_001052980.1. MetaNetX MNXR28717.
- H2O + Phosphatidylglycerophosphate (14-methyl-hexadecanoyl, anteiso-C17) → Phosphatidylglycerol (14-methyl-hexadecanoyl, anteiso-C17) + phosphate in the cytosol. anteisoheptadecanoyl-Phosphatidylglycerophosphate phosphohydrolase (EC 3.1.3.27), encoded by WP_000665097.1 or (IEC_RS02645 or IEC_RS07520 or IEC_RS19690). MetaNetX MNXR28723.
- CDP-1,2-dianteisoheptadecanoylglycerol (14-methyl-hexadecanoyl, anteiso-C17) + L-serine → CMP + H+ + Phosphatidylserine (14-methyl-hexadecanoyl, anteiso-C17) in the cytosol. anteisoheptadecanoyl-CDPdiacylglycerol-serine O-phosphatidyltransferase (EC 2.7.8.8), encoded by WP_002047420.1 or IEC_RS01200 or WP_000285424.1 or IEC_RS03320. MetaNetX MNXR28684.
- H+ + Phosphatidylserine (14-methyl-hexadecanoyl, anteiso-C17) → CO2 + Phosphatidylethanolamine (14-methyl-hexadecanoyl, anteiso-C17) in the cytosol. anteisoheptadecanoyl-phosphatidylserine decarboxylase (EC 4.1.1.65), encoded by WP_001254986.1 or IEC_RS17565. MetaNetX MNXR28690.
- H2O + 1,2-dianteisoheptadecanoyl-sn-glycerol 3-phosphate (14-methyl-hexadecanoyl, anteiso-C17) → 1,2-Dianteisoheptadecanoyl-sn-glycerol + phosphate in the cytosol. anteisoheptadecanoyl-phosphatidic acid phosphatase (EC 3.1.3.4), no gene assigned. MetaNetX MNXR28696.
- 1,2-Dianteisoheptadecanoyl-sn-glycerol + UDPglucose ⇌ H+ + Monoglucosyl-1,2 dianteisoheptadecanoylglycerol + UDP in the cytosol. anteisoheptadecanoyl-UDP-glucosyltransferase (monoglucosyl), encoded by IEC_RS25535. MetaNetX MNXR80529.
- Monoglucosyl-1,2 dianteisoheptadecanoylglycerol + UDPglucose ⇌ Diglucosyl-1,2 dianteisoheptadecanoylglycerol + H+ + UDP in the cytosol. anteisoheptadecanoyl-UDP-glucosyltransferase (diglucosyl), encoded by IEC_RS25535. MetaNetX MNXR80520.
- 1,2-Dianteisoheptadecanoyl-sn-glycerol + ATP → ADP + H+ + 1,2-dianteisoheptadecanoyl-sn-glycerol 3-phosphate (14-methyl-hexadecanoyl, anteiso-C17) in the cytosol. anteisoheptadecanoyl-Diacylglycerol kinase (EC 2.7.1.107), encoded by IEC_RS17385 or WP_000977668.1 or WP_000085758.1 or WP_000715513.1. MetaNetX MNXR28711.
- Glycerol 3-phosphate + H+ + fa1coa,Iso-C14:0 CoA Isotetradecanoyl-CoA → 1-isotetradecanoyl-sn-glycerol 3-phosphate (12-methyl-tridecanoyl, iso-C14) + CoA in the cytosol. isotetradecanoyl-glycerol-3-phosphate O-acyltransferase (EC 2.3.1.15), encoded by (WP_000610842.1 or WP_000258971.1) or (IEC_RS14790 and IEC_RS13410). MetaNetX MNXR28664.

Subsystem: Glycerophospholipid metabolism